TobliquusAS611_SEED_model (emilpaulitz/PCM): itaconate biosynthesis I
Organism: an organism or community that the file does not name
3 reactions.
The model file names no subsystems; reactions are grouped by the subsystem or pathway that their identifiers have in BiGG, VMH, KEGG or MetaCyc, so a group may be only a fragment of its pathway.

reaction | equation | compartment | EC | gene rule | PMID
rxn30639_d0: CisAconEquiv | cis-Aconitate [stroma_0] <-> cis-Aconitate [cytosol_0] | several | - | unknown gene | -
rxn30639_m0: CisAconEquiv | cis-Aconitate [mitochondria_0] <-> cis-Aconitate [cytosol_0] | several | - | unknown gene | -
rxn30639_x0: CisAconEquiv | cis-Aconitate [peroxisome_0] <-> cis-Aconitate [cytosol_0] | several | - | unknown gene | -